# Cardiolipin Biosynthesis CL(10:0/i-14:0/19:0/i-20:0) (SMP0181142)

Organism: Homo sapiens
Category: Metabolic

## Description
Cardiolipin (CL) is an important component of the inner mitochondrial membrane where it constitutes about 20% of the total lipid composition. It is essential for the optimal function of numerous enzymes that are involved in mitochondrial energy metabolism (Wikipedia). Cardiolipin biosynthesis occurs mainly in the mitochondria, but there also exists an alternative synthesis route for CDP-diacylglycerol that takes place in the endoplasmic reticulum. This second route may supplement this pathway. All membrane-localized enzymes are coloured dark green in the image. First, dihydroxyacetone phosphate (or glycerone phosphate) from glycolysis is used by the cytosolic enzyme glycerol-3-phosphate dehydrogenase [NAD(+)] to synthesize sn-glycerol 3-phosphate. Second, the mitochondrial outer membrane enzyme glycerol-3-phosphate acyltransferase esterifies an acyl-group to the sn-1 position of sn-glycerol 3-phosphate to form 1-acyl-sn-glycerol 3-phosphate (lysophosphatidic acid or LPA). Third, the enzyme 1-acyl-sn-glycerol-3-phosphate acyltransferase converts LPA into phosphatidic acid (PA or 1,2-diacyl-sn-glycerol 3-phosphate) by esterifying an acyl-group to the sn-2 position of the glycerol backbone. PA is then transferred to the inner mitochondrial membrane to continue cardiolipin synthesis. Fourth, magnesium-dependent phosphatidate cytidylyltransferase catalyzes the conversion of PA into CDP-diacylglycerol. Fifth, CDP-diacylglycerol--glycerol-3-phosphate 3-phosphatidyltransferase synthesizes phosphatidylglycerophosphate (PGP). Sixth, phosphatidylglycerophosphatase and protein-tyrosine phosphatase dephosphorylates PGP to form phosphatidylglycerol (PG). Last, cardiolipin synthase catalyzes the synthesis of cardiolipin by transferring a phosphatidyl group from a second CDP-diacylglycerol to PG. It requires a divalent metal cation cofactor.

## References
PMID 16678169, PMID 21173190, PMID 22409430, PMID 18238778, PMID 16460752, PMID 24549054, PMID 7772607, PMID 14702039, PMID 17974005